One subsystem of 1262997.0 (lanl/friendlyNets), a genome-scale metabolic model of Firmicutes bacterium CAG:582: 9 reactions and 2 genes.
The model file names no subsystems; reactions are grouped by the subsystem or pathway that their identifiers have in BiGG, VMH, KEGG or MetaCyc, so a group may be only a fragment of its pathway.

1. Phosphoenolpyruvate:UDP-N-acetyl-D-glucosamine 1-carboxyvinyl-transferase, EC 2.5.1.7
   UDP-N-acetylglucosamine + Phosphoenolpyruvate => UDP-N-acetylglucosamine enolpyruvate + Phosphate  (cytosol)
   Genes: CDB28293.1

2. UDP-N-acetylmuramate:NADP+ oxidoreductase, EC 1.1.1.158, 1.3.1.98
   NADPH + H+ + UDP-N-acetylglucosamine enolpyruvate => UDP-MurNAc + NADP  (cytosol)

3. D-Glucosamine 1-phosphate 1,6-phosphomutase, EC 5.4.2.10
   D-Glucosamine1-phosphate <=> D-Glucosamine phosphate  (cytosol)
   Genes: CDB27795.1

4. N-Acetyl-D-glucosamine-6-phosphate amidohydrolase, EC 3.5.1.25
   Acetate + D-Glucosamine phosphate => H2O + N-Acetyl-D-glucosamine 6-phosphate  (cytosol)

5. N-Acetyl-D-glucosamine 1-phosphate 1,6-phosphomutase, EC 5.4.2.3
   N-Acetyl-D-glucosamine 6-phosphate => N-Acetyl-D-glucosamine1-phosphate  (cytosol)

6. UDP-N-acetyl-D-glucosamine 4-epimerase, EC 5.1.3.2, 5.1.3.7
   UDP-N-acetylglucosamine => UDP-N-acetyl-D-galactosamine  (cytosol)

7. chitobiose N-acetylglucosaminohydrolase, EC 3.2.1.52
   Chitobiose + H2O => 2 N-Acetyl-D-glucosamine  (cytosol)

8. N-acetyl-D-glucosamine 2-epimerase, EC 2.7.1.59, 5.1.3.8
   N-Acetyl-D-glucosamine => N-Acetyl-D-mannosamine  (cytosol)

9. N-acetyl-D-mannosamine N-acetylmannosaminohydrolase, EC 3.2.1.-, 5.1.3.14
   N-Acetyl-D-mannosamine + UDP => H2O + UDP-N-acetyl-D-mannosamine  (cytosol)

Subsystem: Amino sugar and nucleotide sugar metabolism